Pinene, camphor and geraniol degradation - Streptomyces sp. FR-008
KEGG pathway stfr00907
Organism: Streptomyces sp. FR-008 (Prokaryotes > Bacteria > Actinomycetota > Streptomyces)
Genes are placed on KEGG's reference pathway by orthology. The organism may not use every step.
Only part of this genome's gene assignments is listed here.
Class: Metabolism > Metabolism of terpenoids and polyketides

Reactions
  7-Methyl-3-oxo-6-octenoyl-CoA => 5-Methylhex-4-enoyl-CoA. 7-Methyl-3-oxo-6-octenoyl-CoA + CoA <=> 5-Methylhex-4-enoyl-CoA + Acetyl-CoA (R08091, EC 2.3.1.16). Catalysed by acetyl-CoA acyltransferase: SFR_1066.
  (2E)-5-Methylhexa-2,4-dienoyl-CoA => 3-Hydroxy-5-methylhex-4-enoyl-CoA. (2E)-5-Methylhexa-2,4-dienoyl-CoA + H2O <=> 3-Hydroxy-5-methylhex-4-enoyl-CoA (R08093, EC 4.2.1.17). Catalysed by 3-hydroxyacyl-CoA dehydrogenase / enoyl-CoA hydratase / 3-hydroxybutyryl-CoA epimerase: SFR_0602.
  3-Hydroxy-5-methylhex-4-enoyl-CoA => 5-Methyl-3-oxo-4-hexenoyl-CoA. 3-Hydroxy-5-methylhex-4-enoyl-CoA + NAD+ <=> 5-Methyl-3-oxo-4-hexenoyl-CoA + NADH + H+ (R08094, EC 1.1.1.35). Catalysed by 3-hydroxyacyl-CoA dehydrogenase / enoyl-CoA hydratase / 3-hydroxybutyryl-CoA epimerase: SFR_0602.
  5-Methyl-3-oxo-4-hexenoyl-CoA => 3-Methylcrotonyl-CoA. 5-Methyl-3-oxo-4-hexenoyl-CoA + CoA <=> 3-Methylcrotonyl-CoA + Acetyl-CoA (R08095, EC 2.3.1.16). Catalysed by acetyl-CoA acyltransferase: SFR_1066.
  cis-2-Methyl-5-isopropylhexa-2,5-dienoyl-CoA => 3-Hydroxy-2,6-dimethyl-5-methylene-heptanoyl-CoA. cis-2-Methyl-5-isopropylhexa-2,5-dienoyl-CoA + H2O <=> 3-Hydroxy-2,6-dimethyl-5-methylene-heptanoyl-CoA (R06411, EC 4.2.1.17). Catalysed by 3-hydroxyacyl-CoA dehydrogenase / enoyl-CoA hydratase / 3-hydroxybutyryl-CoA epimerase: SFR_0602.
  trans-2-Methyl-5-isopropylhexa-2,5-dienoyl-CoA => 3-Hydroxy-2,6-dimethyl-5-methylene-heptanoyl-CoA. trans-2-Methyl-5-isopropylhexa-2,5-dienoyl-CoA + H2O <=> 3-Hydroxy-2,6-dimethyl-5-methylene-heptanoyl-CoA (R06412, EC 4.2.1.17). Catalysed by 3-hydroxyacyl-CoA dehydrogenase / enoyl-CoA hydratase / 3-hydroxybutyryl-CoA epimerase: SFR_0602.
